Sulfur cycle - Virgibacillus sp. MSP4-1
KEGG pathway vim01320
Organism: Virgibacillus sp. MSP4-1 (Prokaryotes > Bacteria > Bacilli > Virgibacillus)
Genes are placed on KEGG's reference pathway by orthology. The organism may not use every step.
Class: Pathway map

[Assimilatory sulfate reduction, sulfate => H2S (module M00176, partly present)]
1) Sulfate => Adenylyl sulfate. ATP + Sulfate <=> Diphosphate + Adenylyl sulfate (R00529, EC 2.7.7.4). Catalysed by sulfate adenylyltransferase: sat (GWK91_10975).
2) Adenylyl sulfate => 3'-Phosphoadenylyl sulfate. ATP + Adenylyl sulfate <=> ADP + 3'-Phosphoadenylyl sulfate (R00509, EC 2.7.1.25). Catalysed by adenylylsulfate kinase: cysC (GWK91_10965).
3) 3'-Phosphoadenylyl sulfate => Sulfite. Thioredoxin + 3'-Phosphoadenylyl sulfate <=> Thioredoxin disulfide + Sulfite + Adenosine 3',5'-bisphosphate (R02021, EC 1.8.4.8). Catalysed by phosphoadenosine phosphosulfate reductase: GWK91_06765.
4) Sulfite => Hydrogen sulfide. Reaction R00858 or R00859. No gene is listed for this step.

[Further reactions]
Hydrogen sulfide => L-Cysteine. O-Acetyl-L-serine + Hydrogen sulfide <=> L-Cysteine + Acetate (R00897, EC 2.5.1.47). Catalysed by cysteine synthase: cysK (GWK91_12145), cysK (GWK91_13560).

[Modules complete in this genome]
Cysteine biosynthesis, serine => cysteine (M00021)
